Path2Models BMID000000142193: Pantothenate and CoA biosynthesis
Organism: Streptococcus pneumoniae SPN994039
14 reactions and 13 genes.
The model assigns no subsystems; reactions are grouped by the KEGG pathway of their KEGG reaction, so a group may be only a fragment of its pathway. Arrows are two-way because the pipeline did not curate directions.

- H(+) + 2 pyruvate <=> CO(2) + 2-acetyllactate in the intracellular. pyruvate:pyruvate acetaldehydetransferase (decarboxylating) (EC 2.2.1.6, 4.1.3.18), encoded by SPN994039_04230 or SPN994039_04240.
- H(+) + 2-acetyllactate + NADPH <=> NADP(+) + 2,3-dihydroxy-3-methylbutanoate in the intracellular. 2,3-Dihydroxy-3-methylbutanoate:NADP+ oxidoreductase (isomerizing) (EC 1.1.1.86), encoded by SPN994039_04250.
- 2,3-dihydroxy-3-methylbutanoate <=> H2O + 3-methyl-2-oxobutanoate in the intracellular. 2,3-Dihydroxy-3-methylbutanoate hydro-lyase (EC 4.2.1.9), encoded by SPN994039_18720.
- 3-methyl-2-oxobutanoate + L-glutamate <=> L-valine zwitterion + 2-oxoglutarate in the intracellular. L-Valine:2-oxoglutarate aminotransferase (EC 2.6.1.42, 2.6.1.6), encoded by SPN994039_07570 or SPN994039_09460 or SPN994039_17470.
- H(+) + N-[(R)-4-phosphonatopantothenoyl]-L-cysteinate <=> CO(2) + D-pantetheine 4'-phosphate in the intracellular. N-[(R)-4'-Phosphopantothenoyl]-L-cysteine carboxy-lyase (EC 4.1.1.36), encoded by SPN994039_10910.
- H(+) + D-pantetheine 4'-phosphate + ADP <=> pantetheine + ATP in the intracellular. ATP:pantothenate 4'-phosphotransferase (EC 2.7.1.33, 2.7.1.34), encoded by SPN994039_07410.
- H(+) + ATP + D-pantetheine 4'-phosphate <=> diphosphate(3-) + 3'-dephospho-CoA(2-) in the intracellular. ATP:pantetheine-4'-phosphate adenylyltransferase (EC 2.7.7.3), encoded by SPN994039_17220.
- H(+) + CoA + ADP <=> ATP + 3'-dephospho-CoA(2-) in the intracellular. ATP:dephospho-CoA 3'-phosphotransferase (EC 2.7.1.24), encoded by SPN994039_08610.
- H2O + 3'-dephospho-CoA(2-) <=> 2 H(+) + AMP + D-pantetheine 4'-phosphate in the intracellular. Dephospho-CoA nucleotidohydrolase (EC 3.6.1.9), encoded by SPN994039_17220.
- H(+) + diphosphate(3-) + AMP + N-[(R)-4-phosphonatopantothenoyl]-L-cysteinate <=> ATP + (R)-4'-phosphopantothenate + L-cysteine zwitterion in the intracellular. (R)-4'-Phosphopantothenate:L-cysteine ligase (EC 6.3.2.5), encoded by SPN994039_10900.
- (R)-4'-phosphopantothenate + L-cysteine zwitterion + CTP(3-) <=> H(+) + diphosphate(3-) + CMP + N-[(R)-4-phosphonatopantothenoyl]-L-cysteinate in the intracellular. (R)-4'-Phosphopantothenate:L-cysteine ligase (EC 6.3.2.5), encoded by SPN994039_10900.
- H(+) + N-[(R)-4-phosphonatopantothenoyl]-L-cysteinate + ADP <=> ATP + N-[(R)-pantothenoyl]-L-cysteinate in the intracellular. ATP:pantothenate 4'-phosphotransferase (EC 2.7.1.33), encoded by SPN994039_07410.
- H(+) + (R)-4'-phosphopantothenate + ADP <=> ATP + (R)-pantothenate in the intracellular. ATP:pantothenate 4'-phosphotransferase (EC 2.7.1.33), encoded by SPN994039_07410.
- CoA + apo-[acyl-carrier protein] <=> adenosine 3',5'-bisphosphate + holo-[acyl-carrier protein] in the intracellular. CoA:apo-[acyl-carrier-protein] pantetheinephosphotransferase (EC 2.7.8.-, 2.7.8.7), encoded by SPN994039_14800.

Genes: SPN994039_07570, SPN994039_09460, SPN994039_17470, SPN994039_18720, SPN994039_04230, SPN994039_04240, SPN994039_08610, SPN994039_14800, SPN994039_07410, SPN994039_10910, SPN994039_10900, SPN994039_04250, SPN994039_17220